wt_unconstrained (babakml/FBA_perturbation): Exchange and demand reactions
Organism: an organism or community that the file does not name
7 reactions.

Boundary reactions, cell, both ways: hydrogen sulfide; 2-phenylethylamine; cadaverine; methanethiol; typtamine; propanoate; tyramine.